Lysine biosynthesis in an organism or community that the file does not name
Subsystem of P2_G8 (Mvgnu/glyclact), a genome-scale metabolic model of an organism or community that the file does not name. It holds 4 reactions and 1 gene.
The model file names no subsystems; reactions are grouped by the subsystem or pathway that their identifiers have in BiGG, VMH, KEGG or MetaCyc, so a group may be only a fragment of its pathway.

- Acetyl-CoA + 2-Oxoglutarate + H2O + 2 H+ ⇌ Coenzyme A + 2 Hydroxybutane 1 2 4 tricarboxylate C7H7O7 in the cytosol. AACT, no gene assigned.
- 2 Hydroxybutane 1 2 4 tricarboxylate C7H7O7 ⇌ Homoisocitrate C7H7O7 in the cytosol. HCITI, no gene assigned.
- Homoisocitrate C7H7O7 + Nicotinamide adenine dinucleotide ⇌ 2 Oxoadipate + CO2 + 3 H+ + Nicotinamide adenine dinucleotide - reduced in the cytosol. HICITD, no gene assigned.
- 2,3-Dihydrodipicolinate + H+ + Nicotinamide adenine dinucleotide - reduced → Nicotinamide adenine dinucleotide + 2,3,4,5-Tetrahydrodipicolinate in the cytosol. Dihydrodipicolinate reductase (NADH) reversible (EC 1.3.1.26), encoded by MBJDDIIC_01368.